One subsystem of AGORA2 Gordonia terrae C 6, a genome-scale metabolic model of Gordonia terrae C 6, version 2.01: 18 reactions and 7 genes.
Reactions are grouped by the subsystem they have in other AGORA2 strains.

reaction | equation | compartment | EC | gene rule | PMID
Hydrolysis of L-alanyl-L-aspartate | L-alanyl-L-aspartate + H2O <=> L-alanine + L-aspartate | cytoplasm | 3.4.11.23 | g.31992.CDS.1055 or g.31992.CDS.1212 or g.31992.CDS.1223 or g.31992.CDS.305 or g.31992.CDS.949 or g.31992.CDS.1245 or g.31992.CDS.1572 | -
Hydrolysis of L-alanyl-L-glutamine | L-alanyl-L-glutamine + H2O <=> L-alanine + L-glutamine | cytoplasm | 3.4.11.23 | g.31992.CDS.1223 or g.31992.CDS.1212 or g.31992.CDS.1055 or g.31992.CDS.305 or g.31992.CDS.949 or g.31992.CDS.1245 or g.31992.CDS.1572 | -
Hydrolysis of L-alanyl-L-glutamate | L-alanyl-L-glutamate + H2O <=> L-alanine + L-glutamate | cytoplasm | 3.4.11.23 | g.31992.CDS.1055 or g.31992.CDS.1223 or g.31992.CDS.1212 or g.31992.CDS.305 or g.31992.CDS.1245 or g.31992.CDS.949 or g.31992.CDS.1572 | -
Hydrolysis of L-alanylglycine | L-alanylglycine + H2O <=> L-alanine + Glycine | cytoplasm | 3.4.11.23 | g.31992.CDS.1055 or g.31992.CDS.1212 or g.31992.CDS.1223 or g.31992.CDS.305 or g.31992.CDS.1245 or g.31992.CDS.949 or g.31992.CDS.1572 | -
Hydrolysis of L-alanyl-L-histidine | L-alanyl-L-histidine + H2O <=> L-alanine + L-histidine | cytoplasm | 3.4.11.23 | g.31992.CDS.1223 or g.31992.CDS.1212 or g.31992.CDS.1055 or g.31992.CDS.305 or g.31992.CDS.949 or g.31992.CDS.1245 or g.31992.CDS.1572 | -
Hydrolysis of L-alanyl-L-leucine | L-alanyl-L-leucine + H2O <=> L-alanine + L-leucine | cytoplasm | 3.4.11.23 | g.31992.CDS.1212 or g.31992.CDS.1223 or g.31992.CDS.1055 or g.31992.CDS.305 or g.31992.CDS.949 or g.31992.CDS.1245 or g.31992.CDS.1572 | -
Hydrolysis of L-alanyl-L-threonine | L-alanyl-L-threonine + H2O <=> L-alanine + L-threonine | cytoplasm | 3.4.11.23 | g.31992.CDS.1055 or g.31992.CDS.1212 or g.31992.CDS.1223 or g.31992.CDS.305 or g.31992.CDS.1245 or g.31992.CDS.949 or g.31992.CDS.1572 | -
Hydrolysis of L-methionyl-L-alanine | H2O + L-methionyl-L-alanine <=> L-alanine + L-methionine | cytoplasm | 3.4.11.23 | g.31992.CDS.1212 or g.31992.CDS.1223 or g.31992.CDS.1055 or g.31992.CDS.305 or g.31992.CDS.1245 or g.31992.CDS.949 or g.31992.CDS.1572 | -
Hydrolysis of Glycyl-L-methionine | Glycyl-L-methionine + H2O <=> Glycine + L-methionine | cytoplasm | 3.4.11.23 | g.31992.CDS.1055 or g.31992.CDS.1212 or g.31992.CDS.1223 or g.31992.CDS.305 or g.31992.CDS.1245 or g.31992.CDS.949 or g.31992.CDS.1572 | -
Hydrolysis of Glycyl-L-asparagine | Glycyl-L-asparagine + H2O <=> L-asparagine + Glycine | cytoplasm | 3.4.11.23 | g.31992.CDS.1055 or g.31992.CDS.1212 or g.31992.CDS.1223 or g.31992.CDS.305 or g.31992.CDS.949 or g.31992.CDS.1245 or g.31992.CDS.1572 | -
Hydrolysis of Glycyl-L-aspartate | Glycyl-L-aspartate + H2O <=> L-aspartate + Glycine | cytoplasm | 3.4.11.23 | g.31992.CDS.1055 or g.31992.CDS.1212 or g.31992.CDS.1223 or g.31992.CDS.305 or g.31992.CDS.1245 or g.31992.CDS.949 or g.31992.CDS.1572 | -
Hydrolysis of Glycyl-L-glutamine | Glycyl-L-glutamine + H2O <=> L-glutamine + Glycine | cytoplasm | 3.4.11.23 | g.31992.CDS.1223 or g.31992.CDS.1212 or g.31992.CDS.1055 or g.31992.CDS.305 or g.31992.CDS.949 or g.31992.CDS.1245 or g.31992.CDS.1572 | -
Hydrolysis of Glycyl-L-glutamate | Glycyl-L-glutamate + H2O <=> L-glutamate + Glycine | cytoplasm | 3.4.11.23 | g.31992.CDS.1055 or g.31992.CDS.1212 or g.31992.CDS.1223 or g.31992.CDS.305 or g.31992.CDS.1245 or g.31992.CDS.949 or g.31992.CDS.1572 | -
Hydrolysis of Glycylleucine | Glycylleucine + H2O <=> Glycine + L-leucine | cytoplasm | 3.4.11.2 | g.31992.CDS.1055 or g.31992.CDS.1212 or g.31992.CDS.1223 or g.31992.CDS.305 or g.31992.CDS.1245 or g.31992.CDS.949 or g.31992.CDS.1572 | -
Hydrolysis of Glycylphenylalanine | Glycylphenylalanine + H2O <=> Glycine + L-phenylalanine | cytoplasm | 3.4.11.2 | g.31992.CDS.1223 or g.31992.CDS.1212 or g.31992.CDS.1055 or g.31992.CDS.305 or g.31992.CDS.1245 or g.31992.CDS.949 or g.31992.CDS.1572 | -
Hydrolysis of Prolylglycine | Glycylproline + H2O <=> Glycine + L-proline | cytoplasm | 3.4.13.18 | g.31992.CDS.1055 or g.31992.CDS.1212 or g.31992.CDS.1223 or g.31992.CDS.305 or g.31992.CDS.1245 or g.31992.CDS.949 or g.31992.CDS.1572 | -
Hydrolysis of Glycyl-L-tyrosine | Glycyl-L-tyrosine + H2O <=> Glycine + L-tyrosine | cytoplasm | 3.4.11.23 | g.31992.CDS.1055 or g.31992.CDS.1223 or g.31992.CDS.1212 or g.31992.CDS.305 or g.31992.CDS.949 or g.31992.CDS.1245 or g.31992.CDS.1572 | -
Gly-Cys aminopeptidase | Gly-Cys + H2O => L-cysteine + Glycine | cytoplasm | - | g.31992.CDS.1055 or g.31992.CDS.1223 or g.31992.CDS.1212 or g.31992.CDS.305 or g.31992.CDS.949 or g.31992.CDS.1245 or g.31992.CDS.1572 | -

Subsystem: Peptide metabolism